One subsystem of KBase model GCF_000007025.1, a genome-scale metabolic model of Rickettsia conorii str. Malish 7: 10 reactions and 1 gene.
The model file names no subsystems; reactions are grouped by the subsystem or pathway that their identifiers have in BiGG, VMH, KEGG or MetaCyc, so a group may be only a fragment of its pathway.

reaction | equation | compartment | EC | gene rule | PMID
LPS heptose kinase I (LPS core synthesis) | ATP + heptosyl-heptosyl-kdo2-lipidA => ADP + 4 H+ + phospho-heptosyl-heptosyl-kdo2-lipidA | cytosol | - | - | -
heptosyltransferase III (LPS core synthesis) | ADP-L-glycero-D-manno-heptose + phospho-heptosyl-heptosyl-kdo2-lipidA => ADP + heptosyl-phospho-heptosyl-heptosyl-kdo2-lipidA | cytosol | - | - | -
LPS heptose kinase II (LPS core synthesis) | ATP + heptosyl-phospho-heptosyl-heptosyl-kdo2-lipidA => ADP + H+ + phospho-heptosyl-phospho-heptosyl-heptosyl-kdo2-lipidA | cytosol | - | - | -
3-deoxy-D-manno-octulosonic acid transferase III (LPS core biosynthesis) | CMP-KDO + phospho-heptosyl-phospho-heptosyl-heptosyl-kdo2-lipidA => CMP + H+ + kdo-phospho-heptosyl-phospho-heptosyl-heptosyl-kdo2-lipidA | cytosol | - | - | -
rhamnosyltransferase I (LPS core biosynthesis) | 4 H+ + dTDP-rhamnose + kdo-phospho-heptosyl-phospho-heptosyl-heptosyl-kdo2-lipidA => dTDP + inner core oligosaccharide lipid A | cytosol | - | - | -
glucosyltransferase I (LPS core synthesis) | UDP-glucose + inner core oligosaccharide lipid A => UDP + 4 H+ + glucosyl-inner core oligosaccharide lipid A | cytosol | - | - | -
galactosyltransferase I (LPS core synthesis) | UDP-glucose + glucosyl-inner core oligosaccharide lipid A => UDP + galactosyl-glucosyl-inner core oligosaccharide lipid A | cytosol | - | - | -
glucosyltransferase II (LPS core synthesis) | UDP-glucose + galactosyl-glucosyl-inner core oligosaccharide lipid A => UDP + glucosyl-galactosyl-glucosyl-inner core oligosaccharide lipid A | cytosol | - | - | -
glucosyltransferase III (LPS core synthesis) | UDP-glucose + glucosyl-galactosyl-glucosyl-inner core oligosaccharide lipid A <=> UDP + glucosyl-glucosyl-galactosyl-glucosyl-inner core oligosaccharide lipid A | cytosol | - | RC_RS07625 | -
heptosyltransferase IV (LPS core synthesis) | ADP-L-glycero-D-manno-heptose + glucosyl-glucosyl-galactosyl-glucosyl-inner core oligosaccharide lipid A => ADP + core oligosaccharide lipid A | cytosol | - | - | -

Subsystem: Lipopolysaccharide Biosynthesis / Recycling